AGORA2 Escherichia coli H730: ROS detoxification
Organism: Escherichia coli H730
3 reactions and 9 genes.

- 2 H+ + 2 superoxide => Hydrogen peroxide + O2 in the cytosol. Superoxide Dismutase (EC 1.15.1.1), encoded by ESSG_RS09845 or (ESSG_RS02805 or WP_000007283.1) or ESSG_RS02760 or WP_000122638.1 or WP_001296937.1.
- Hydrogen peroxide + Reduced thioredoxin => 2 H2O + Oxidized thioredoxin in the cytosol. hydrogen peroxide reductase (thioredoxin) (EC 1.11.1.7), encoded by ESSG_RS10455.
- 2 Hydrogen peroxide => 2 H2O + O2 in the cytosol. Hydrogen-Peroxide:Hydrogen-Peroxide Oxidoreductase Ec:1.11.1.6, encoded by (ESSG_RS03160 or ESSG_RS09495) or (ESSG_RS03160 or ESSG_RS09495).